One subsystem of AGORA2 Escherichia coli MS 69 1, a genome-scale metabolic model of Escherichia coli MS 69 1, version 2.01: 30 reactions and 48 genes.

1. 5-dehydro-D-gluconate reductase, EC 1.1.1.69
   5-Dehydro-D-gluconate + H+ + NADPH <-> D-gluconate + NADP+  (cytosol)
   Genes: HMPREF9534_RS07385 or WP_000998698.1

2. Gluconate dehydratase, EC 4.2.1.39
   D-gluconate -> 2-Dehydro-3-deoxy-D-gluconate + H2O  (cytosol)
   Genes: WP_001273738.1

3. gluconokinase, EC 2.7.1.12
   ATP + D-gluconate -> 6-Phospho-D-gluconate + ADP + H+  (cytosol)
   Genes: (HMPREF9534_RS20960 or WP_000108319.1 or HMPREF9534_RS07395) or (HMPREF9534_RS20960 or WP_000108319.1 or HMPREF9534_RS07395)

4. 6-phosphogluconate dehydratase, EC 4.2.1.12
   6-Phospho-D-gluconate -> 2-Dehydro-3-deoxy-D-gluconate 6-phosphate + H2O  (cytosol)
   Genes: 749531.3.4769_2.peg

5. 2-dehydro-3-deoxy-phosphogluconate aldolase, EC 4.1.2.14
   2-Dehydro-3-deoxy-D-gluconate 6-phosphate -> Glyceraldehyde 3-phosphate + Pyruvate  (cytosol)

6. 2-Deoxy-D-ribose-5-phosphate acetaldehyde-lyase, EC 4.1.2.4
   2-deoxy-D-ribose 5-phosphate(2-) <-> Acetaldehyde + Glyceraldehyde 3-phosphate  (cytosol)
   Genes: HMPREF9534_RS05990

7. Transaldolase, EC 2.2.1.2
   Glyceraldehyde 3-phosphate + Sedoheptulose 7-phosphate <-> D-Erythrose 4-phosphate + D-Fructose 6-phosphate  (cytosol)
   Genes: 749531.3.1275_41.peg or 749531.3.2706_41.peg or 749531.3.3327_41.peg

8. Sedoheptulose 1,7-bisphosphate D-glyceraldehyde-3-phosphate-lyase, EC 4.1.2.13
   Sedoheptulose 1,7-bisphosphate <-> Dihydroxyacetone phosphate + D-Erythrose 4-phosphate  (cytosol)
   Genes: HMPREF9534_RS00795 or HMPREF9534_RS14675 or WP_000440775.1

9. Transketolase, EC 2.2.1.1
   D-Erythrose 4-phosphate + D-xylulose 5-phosphate(2-) <-> D-Fructose 6-phosphate + Glyceraldehyde 3-phosphate  (cytosol)
   Genes: 749531.3.2707_42.peg or 749531.3.4335_42.peg or 749531.3.5077_42.peg

10. D-xylulose-5-phosphate:thiamin diphosphate glycolaldehydetransferase
   H+ + Thiamine diphosphate + D-xylulose 5-phosphate(2-) <-> alpha,beta-Dihydroxyethyl-ThDP + Glyceraldehyde 3-phosphate  (cytosol)
   Genes: WP_000006769.1

11. Transketolase, EC 2.2.1.1
   alpha-D-Ribose 5-phosphate + D-xylulose 5-phosphate(2-) <-> Glyceraldehyde 3-phosphate + Sedoheptulose 7-phosphate  (cytosol)
   Genes: 749531.3.2707_42.peg or 749531.3.4335_42.peg or 749531.3.5077_42.peg

12. ATPSedoheptulose 7-phosphate 1-phosphotransferase, EC 2.7.1.11
   ATP + Sedoheptulose 7-phosphate -> ADP + H+ + Sedoheptulose 1,7-bisphosphate  (cytosol)
   Genes: HMPREF9534_RS10785

13. Phosphogluconate Dehydrogenase, EC 1.1.1.351, 1.1.1.44
   6-Phospho-D-gluconate + NADP+ -> CO2 + NADPH + D-ribulose 5-phosphate(2-)  (cytosol)
   Genes: 749531.3.1014_18.peg

14. Ribulose 5-Phosphate 3-Epimerase, EC 5.1.3.1
   D-ribulose 5-phosphate(2-) <-> D-xylulose 5-phosphate(2-)  (cytosol)
   Genes: WP_000816280.1 or HMPREF9534_RS18655

15. Ribose-5-Phosphate Isomerase, EC 5.3.1.6
   alpha-D-Ribose 5-phosphate <-> D-ribulose 5-phosphate(2-)  (cytosol)
   Genes: 749531.3.2352_40.peg or 749531.3.5100_39.peg

16. Deoxyribokinase, EC 2.7.1.15
   ATP + 2-deoxy-D-ribose -> 2-deoxy-D-ribose 5-phosphate(2-) + ADP + H+  (cytosol)
   Genes: WP_001551941.1 or HMPREF9534_RS15500 or WP_000621645.1

17. 2-Deoxy-D-Ribose 1-Phosphate 1, 5-Phosphomutase Ec:5.4.2.7
   2-Deoxy-D-ribose 1-phosphate <-> 2-deoxy-D-ribose 5-phosphate(2-)  (cytosol)
   Genes: (HMPREF9534_RS06000 or WP_000090654.1 or WP_000816471.1) or HMPREF9534_RS09040

18. glucose 6-phosphate dehydrogenase
   D-Glucose 6-phosphate + NADP+ -> 6-phospho-D-glucono-1,5-lactone + H+ + NADPH  (cytosol)
   Genes: WP_000301727.1 or HMPREF9534_RS02250

19. 6-Phosphogluconolactonase, EC 3.1.1.31
   6-phospho-D-glucono-1,5-lactone + H2O -> 6-Phospho-D-gluconate + H+  (cytosol)
   Genes: 749531.3.1790_32.peg

20. Glucose dehydrogenase (ubiquinone-8 as acceptor), periplasmatic
   D-glucose [periplasm] + H2O [periplasm] + Ubiquinone-8 [cytosol] -> D-gluconate [periplasm] + H+ [periplasm] + Ubiquinol-8 [cytosol]

21. D-glucose:ubiquinone oxidoreductase
   D-glucose + Ubiquinone-8 -> Gluconolactone + Ubiquinol-8  (cytosol)
   Genes: WP_001306211.1

22. ATP:Sedoheptulose 1-Phosphotransferase, EC 2.7.1.3
   Sedoheptulose + ATP <-> Sedoheptulose 1-phosphate + ADP + H+  (cytosol)
   Genes: HMPREF9534_RS13065

23. L-idonate 5-dehydrogenase, EC 1.1.1.264
   5-Dehydro-D-gluconate + H+ + NADH <-> L-Idonate + NAD+  (cytosol)
   Genes: (HMPREF9534_RS07390 or WP_001197412.1) or (HMPREF9534_RS07390 or WP_001197412.1)

24. L-indonate 5-dehydrogenase (NADP), EC 1.1.1.264
   5-Dehydro-D-gluconate + H+ + NADPH -> L-Idonate + NADP+  (cytosol)
   Genes: (WP_001197412.1 or HMPREF9534_RS07390) or (WP_001197412.1 or HMPREF9534_RS07390)

25. Phosphopentomutase, EC 5.4.2.-, 5.4.2.2, 5.4.2.7
   alpha-D-Ribose 1-phosphate <-> alpha-D-Ribose 5-phosphate  (cytosol)
   Genes: (WP_000816471.1 or WP_000090654.1 or HMPREF9534_RS06000) or (WP_000775766.1 or HMPREF9534_RS22810) or HMPREF9534_RS09040

26. Phosphoribosylpyrophosphate Synthetase, EC 2.7.6.1
   ATP + alpha-D-Ribose 5-phosphate <-> AMP + H+ + 5-Phospho-alpha-D-ribose 1-diphosphate  (cytosol)
   Genes: (HMPREF9534_RS23735 or WP_001298109.1) or WP_000226798.1

27. Ribokinase, EC 2.7.1.15
   ATP + D-ribose -> ADP + H+ + alpha-D-Ribose 5-phosphate  (cytosol)
   Genes: HMPREF9534_RS15500 or WP_001551941.1 or WP_000621645.1

28. D-Ribulokinase, EC 2.7.1.47
   ATP + D-ribulose -> ADP + H+ + D-ribulose 5-phosphate(2-)  (cytosol)
   Genes: (HMPREF9534_RS03240 or WP_000951847.1) or (HMPREF9534_RS14710 or WP_001195594.1)

29. L-ribulokinase (L-ribulose), EC 2.7.1.16
   ATP + L-Ribulose -> ADP + H+ + L-Ribulose 5-phosphate  (cytosol)
   Genes: WP_000951847.1 or HMPREF9534_RS03240

30. Xylulokinase, EC 2.7.1.17
   ATP + D-xylulose -> ADP + H+ + D-xylulose 5-phosphate(2-)  (cytosol)
   Genes: HMPREF9534_RS17260

Subsystem: Pentose phosphate pathway